AGORA2 Lactobacillus crispatus FB049 03: Vitamin A metabolism
Organism: Lactobacillus crispatus FB049 03
4 reactions and 7 genes.
Reactions are grouped by the subsystem they have in other AGORA2 strains.

1. Retinol Dehydrogenase (All-Trans) (RDH1), EC 1.1.1.1, 1.1.1.105
   Nicotinamide adenine dinucleotide + All-trans-Retinol <-> proton + Nicotinamide adenine dinucleotide - reduced + All-trans-Retinal  (cytoplasm)
   Genes: HMPREF9250_RS02420 or HMPREF9250_RS02425 or HMPREF9250_RS00035 or HMPREF9250_RS00150

2. Retinol Isomerase (11-Cis) (RETI1), EC 5.2.1.7
   All-trans-Retinol <-> 11-cis-retinol  (cytoplasm)
   Genes: tpiA

3. Long-Chain-Alcohol O-Fatty-Acyltransferase (HMR_6671), EC 2.3.1.75, 2.3.1.76, 2.3.1.135
   Palmitoyl-CoA (n-C16:0CoA) + 11-cis-retinol <-> 11-Cis-Retinyl-Palmitate + Coenzyme A  (cytoplasm)
   Genes: HMPREF9250_RS01210 or WP_005718704.1

4. Acyl-CoA:retinol O-acyltransferase (RTNLAT)
   Acyl coenzyme A + All-trans-Retinol <-> Retinyl Ester + Coenzyme A + proton  (cytoplasm)
   Genes: WP_005718704.1 or HMPREF9250_RS01210

Genes: HMPREF9250_RS01210, WP_005718704.1, HMPREF9250_RS02420, HMPREF9250_RS02425, HMPREF9250_RS00035, HMPREF9250_RS00150, tpiA